KBase model GCF_001676785.2: Cysteine and methionine metabolism
Organism: Brachyspira hyodysenteriae ATCC 27164
14 reactions and 11 genes.
The model file names no subsystems; reactions are grouped by the subsystem or pathway that their identifiers have in BiGG, VMH, KEGG or MetaCyc, so a group may be only a fragment of its pathway.

- Acetyl-CoA + L-Serine -> CoA + O-Acetyl-L-serine in the cytosol. acetyl-CoA:L-serine O-acetyltransferase (EC 2.3.1.30), encoded by epsC [BHYOB78_RS06770]. KEGG R00586.
- H2S + O-Acetyl-L-serine -> Acetate + L-Cysteine in the cytosol. O3-acetyl-L-serine:hydrogen-sulfide 2-amino-2-carboxyethyltransferase (EC 2.5.1.47, 2.5.1.65), encoded by BHYOB78_RS06775. KEGG R00897.
- H2O + 5-Methylthioadenosine <-> Adenine + 5-Methylthio-D-ribose in the cytosol. Methylthioadenosine methylthioribohydrolase (EC 3.2.2.16, 3.2.2.9), encoded by BHYOB78_RS04025. KEGG R01401.
- H2O + S-Adenosyl-homocysteine <-> Adenine + S-Ribosylhomocysteine in the cytosol. S-Adenosyl-L-homocysteine homocysteinylribohydrolase (EC 3.2.2.9), encoded by BHYOB78_RS04025. KEGG R00194.
- ATP + 5-Methylthio-D-ribose <-> ADP + H+ + methylthioribose-1-phosphate in the cytosol. ATP:S5-methyl-5-thio-D-ribose 1-phosphotransferase (EC 2.7.1.100), encoded by mtnK [BHYOB78_RS03395]. KEGG R04143.
- methylthioribose-1-phosphate <-> methylthioribulose-1-phosphate in the cytosol. 5-Methylthio-5-deoxy-D-ribose-1-phosphate ketol-isomerase (EC 5.3.1.23), encoded by BHYOB78_RS03400. KEGG R04420.
- H2S + O-Succinyl-L-homoserine -> Succinate + Homocysteine in the cytosol. O4-succinyl-L-homoserine:hydrogen sulfide S-(3-amino-3-carboxypropyl)transferase (EC 2.5.1.-, 2.5.1.48), encoded by BHYOB78_RS11865. KEGG R01288.
- Homocysteine + 5-Methyltetrahydrofolate <-> L-Methionine + Tetrahydrofolate in the cytosol. 5-Methyltetrahydrofolate:L-homocysteine S-methyltransferase (EC 2.1.1.13), encoded by BHYOB78_RS06355 and BHYOB78_RS06360. KEGG R00946.
- H2O + ATP + L-Methionine -> Phosphate + PPi + S-Adenosyl-L-methionine + H+ in the cytosol. ATP:L-methionine S-adenosyltransferase (EC 2.5.1.6), encoded by metK [BHYOB78_RS03045]. KEGG R00177.
- H2O + L-Methionine + trdox <-> L-Methionine S-oxide + trdrd in the cytosol. L-methionine:oxidized-thioredoxin S-oxidoreductase (EC 1.8.4.13, 1.8.4.14), encoded by msrA [BHYOB78_RS09915]. KEGG R02025.
- H2S2O3 + O-Acetyl-L-homoserine + trdrd -> Acetate + H+ + Sulfite + Homocysteine + trdox in the cytosol. O-acetyl-L-homoserine acetate-lyase (L-homocysteine forming), encoded by BHYOB78_RS11865. KEGG R02026.
- Acetyl-CoA + L-Homoserine -> CoA + O-Acetyl-L-homoserine in the cytosol. Acetyl-CoA:L-homoserine O-acetyltransferase (EC 2.3.1.31), encoded by metX [BHYOB78_RS11860]. KEGG R01776.
- H2S + O-Acetyl-L-homoserine -> Acetate + Homocysteine in the cytosol. O-acetyl-L-homoserine:hydrogen sulfide S-(3-amino-3-carboxypropyl)transferase (EC 2.5.1.49, 4.2.99.10), encoded by BHYOB78_RS11865. KEGG R01287.
- H2O + S-Adenosyl-homocysteine -> Homocysteine + Adenosine in the cytosol. S-Adenosyl-L-homocysteine hydrolase (EC 3.3.1.1), no gene assigned. KEGG R00192.

Genes: epsC, BHYOB78_RS04025, BHYOB78_RS06775, BHYOB78_RS03400, BHYOB78_RS11865, metK, mtnK, msrA, metX, BHYOB78_RS06355, BHYOB78_RS06360